One subsystem of Agrobacterium tumefaciens str. C58 (ModelSEED/ProjectNotebooks), a genome-scale metabolic model of Agrobacterium fabrum str. C58: 4 reactions and 4 genes.
The model file names no subsystems; reactions are grouped by the subsystem or pathway that their identifiers have in BiGG, VMH, KEGG or MetaCyc, so a group may be only a fragment of its pathway.

reaction | equation | compartment | EC | gene rule | PMID
Biotin:CoA ligase (AMP-forming) | PPi + Biotinyl-5-AMP → H+ + ATP + BIOT | cytosol | 6.2.1.11, 6.3.4.10, 6.3.4.11 | peg_569 | -
6-Carboxyhexanoyl-CoA:L-alanine C-carboxyhexanoyltransferase | Pimeloyl-CoA + H+ + L-Alanine → CO2 + CoA + 8-Amino-7-oxononanoate | cytosol | 2.3.1.47 | peg_3416 | -
S-Adenosyl-L-methionine:8-amino-7-oxononanoate aminotransferase | 8-Amino-7-oxononanoate + S-Adenosyl-L-methionine ⇌ S-Adenosyl-4-methylthio-2-oxobutanoate + 7-8-Diaminononanoate | cytosol | 2.6.1.62 | peg_3418 | -
7,8-Diaminononanoate:carbon-dioxide cyclo-ligase | CO2 + ATP + 7-8-Diaminononanoate → ADP + 3 H+ + Dethiobiotin + Phosphate | cytosol | 6.3.3.3 | peg_3417 | -

Genes: peg_569, peg_3418, peg_3416, peg_3417

Subsystem: Biotin metabolism